SRR9220524.asm1 (Gibbons-Lab/2021_microbiome_course_data): Pyrimidine metabolism
Organism: an organism or community that the file does not name
7 reactions and 5 genes.
The model file names no subsystems; reactions are grouped by the subsystem or pathway that their identifiers have in BiGG, VMH, KEGG or MetaCyc, so a group may be only a fragment of its pathway.

1. DCMP deaminase, EC 3.5.4.12
   DCMP + H2O + H+ → DUMP + Ammonium  (cytosol)
   Genes: k141_30_22
   Rhea 22924, 22925; KEGG R01663; MetaNetX MNXR97185

2. Pyrimidine-nucleoside phosphorylase (cytosine), EC 2.4.2.2
   Cytosine + Alpha-D-Ribose 1-phosphate ⇌ Cytidine + Phosphate  (cytosol)
   Genes: k141_17_141
   KEGG R02296; MetaNetX MNXR103376

3. ITP:cytidine 5'-phosphotransferase, EC 2.7.1.48
   Cytidine + ITP → CMP + H+ + IDP  (cytosol)
   Genes: k141_29_123
   KEGG R00962; MetaNetX MNXR100885

4. Pyruvate kinase(5), EC 2.7.1.40
   H+ + IDP + Phosphoenolpyruvate → ITP + Pyruvate  (cytosol)
   Genes: k141_20_7
   KEGG R00724; MetaNetX MNXR103374

5. Uridine kinase (ITP:Uridine), EC 2.7.1.48
   ITP + Uridine → H+ + IDP + UMP  (cytosol)
   Genes: k141_29_123
   KEGG R00970; MetaNetX MNXR105164

6. RNTR3_2
   CTP + Reduced FMN → DCTP + FMN C17H19N4O9P + H2O  (cytosol)
   Genes: k141_50_158

7. RNTR4_2
   Reduced FMN + UTP → DUTP + FMN C17H19N4O9P + H2O  (cytosol)
   Genes: k141_50_158

Genes: k141_30_22, k141_29_123, k141_20_7, k141_17_141, k141_50_158